MAG1 (Sahak212/metabolic_models): sucrose degradation III (sucrose invertase)
Organism: an organism or community that the file does not name
7 reactions and 1 gene.

reaction | equation | compartment | EC | gene rule | PMID
rxn00216_c0: ATP:D-glucose 6-phosphotransferase | ATP + D-Glucose → H+ + ADP + D-glucose-6-phosphate | cytosol | 2.7.1.1, 2.7.1.2 | - | -
rxn00558_c0: D-glucose-6-phosphate aldose-ketose-isomerase | D-glucose-6-phosphate ⇌ D-fructose-6-phosphate | cytosol | 5.3.1.9 | gnl_Prokka_MAG1_2_52762_51428 | -
rxn02380_c0: beta-D-Glucose 6-phosphate ketol-isomerase | beta-D-Glucose 6-phosphate ⇌ D-fructose-6-phosphate | cytosol | 5.3.1.9 | gnl_Prokka_MAG1_2_52762_51428 | -
rxn01977_c0: alpha-D-Glucose 6-phosphate ketol-isomerase | D-glucose-6-phosphate ⇌ beta-D-Glucose 6-phosphate | cytosol | 5.3.1.9 | gnl_Prokka_MAG1_2_52762_51428 | -
rxn01169_c0: ATP:beta-D-glucose 6-phosphotransferase | ATP + beta-D-Glucose → H+ + ADP + beta-D-Glucose 6-phosphate | cytosol | 2.7.1.1, 2.7.1.2 | - | -
rxn15249_c0: ATP:alpha-D-glucose 6-phosphotransferase | ATP + ALPHA-D-GLUCOSE → H+ + ADP + 6-O-phosphonato-alpha-D-glucopyranose | cytosol | 2.7.1.1, 2.7.1.2 | - | -
rxn15364_c0: alpha-D-Glucose 6-phosphate ketol-isomerase | 6-O-phosphonato-alpha-D-glucopyranose ⇌ 6-O-phosphonato-beta-D-fructofuranose | cytosol | 5.3.1.9 | gnl_Prokka_MAG1_2_52762_51428 | -